# Phospholipid Biosynthesis CL(16:1(9Z)/16:0/16:0/14:0) (SMP0001492, PW001477)

Organism: Escherichia coli
Category: Metabolite Pathway / Metabolic

## Description
Phospholipids are membrane components in E. coli. The major phospholipids of E. coli are phosphatidylethanolamine, phosphatidylglycerol, and cardiolipin. All phospholipids contain sn-glycerol-3-phosphate esterified with fatty acids at the sn-1 and sn-2 positions. The reaction starts from a glycerone phosphate (dihydroxyacetone phosphate) produced in glycolysis. The glycerone phosphate is transformed into an sn-glycerol 3-phosphate (glycerol 3 phosphate) by NADPH-driven glycerol-3-phosphate dehydrogenase. sn-Glycerol 3-phosphate is transformed to a 1-acyl-sn-glycerol 3-phosphate (lysophosphatidic acid). This can be achieved by an sn-glycerol-3-phosphate acyltransferase that interacts either with a long-chain acyl-CoA or with an acyl-[acp]. The 1-acyl-sn-glycerol 3-phosphate is transformed into a 1,2-diacyl-sn-glycerol 3-phosphate (phosphatidic acid) through a 1-acylglycerol-3-phosphate O-acyltransferase. This compound is then converted into a CPD-diacylglycerol through a CTP phosphatidate cytididyltransferase. CPD-diacylglycerol can be transformed either into an L-1-phosphatidylserine or an L-1-phosphatidylglycerol-phosphate through a phosphatidylserine synthase or a phosphatidylglycerophosphate synthase, respectively. The L-1-phosphatidylserine transforms into L-1-phosphatidylethanolamine through a phosphatidylserine decarboxylase. On the other hand, L-1-phosphatidylglycerol-phosphate gets transformed into an L-1-phosphatidyl-glycerol through a phosphatidylglycerophosphatase. These 2 products combine to produce a cardiolipin and an ethanolamine. The L-1 phosphatidyl-glycerol can also interact with cardiolipin synthase resulting in a glycerol and a cardiolipin.

## Reactions
1. Dihydroxyacetone phosphate + Hydrogen Ion + NADPH => NADP + Glycerol 3-phosphate; enzyme: glycerol-3-phosphate dehydrogenase (aerobic) (gpsA); EC 1.1.1.94
2. Acyl carrier protein (acpP) + Glycerol 3-phosphate => Acyl carrier protein (acpP) + LPA(18:1(9Z)/0:0); enzyme: Glycerol-3-phosphate acyltransferase (plsB)
3. LPA(18:1(9Z)/0:0) + Stearoyl-CoA => Coenzyme A + DG(19:1(9Z)/18:1(9Z)/0:0); enzyme: 1-acyl-sn-glycerol-3-phosphate acyltransferase (plsC)
4. Cytidine triphosphate + Hydrogen Ion + DG(19:1(9Z)/18:1(9Z)/0:0) => CDP-DG(19:1(9Z)/18:1(9Z)) + Pyrophosphate; enzyme: Phosphatidate cytidylyltransferase (cdsA)
5. CDP-DG(19:1(9Z)/18:1(9Z)) + Glycerol 3-phosphate => Cytidine monophosphate + Hydrogen Ion + PGP(18:1(9Z)/18:1(9Z)); enzyme: CDP-diacylglycerol--glycerol-3-phosphate 3-phosphatidyltransferase (pgsA)
6. CDP-DG(19:1(9Z)/18:1(9Z)) + L-Serine => Cytidine monophosphate + Hydrogen Ion + PS(19:iso/18:1(9Z)); enzyme: CDP-diacylglycerol--serine O-phosphatidyltransferase (pssA)
7. Acyl carrier protein (acpP) + LPA(18:1(9Z)/0:0) => Acyl carrier protein (acpP) + DG(19:1(9Z)/18:1(9Z)/0:0); enzyme: 1-acyl-sn-glycerol-3-phosphate acyltransferase (plsC)
8. Octadecenoyl-CoA (N-C18:1CoA) + Glycerol 3-phosphate => Coenzyme A + LPA(18:1(9Z)/0:0); enzyme: Glycerol-3-phosphate acyltransferase (plsB)
9. Hydrogen ion + PS(14:0/16:1(9Z)) => PE(14:0/16:1(9Z)) + Carbon dioxide; enzyme: Phosphatidylserine decarboxylase proenzyme (psd)
10. Water + PGP(16:0/16:0) => PG(16:0/16:0) + Phosphate; enzyme: phosphatidylglycerophosphatase (pgpB, pgpA)
11. PE(14:0/16:1(9Z)) + PG(16:0/16:0) => Ethanolamine + CL(16:1(9Z)/16:0/16:0/14:0); enzyme: cardiolipin synthase c (clsC)

## Linked pathways
glycolysis and pyruvate dehydrogenase (SMP00807)

## Proteins
1-acyl-sn-glycerol-3-phosphate acyltransferase (plsC, P26647); Glycerol-3-phosphate dehydrogenase [NAD(P)+] (gpsA, P0A6S7); Phosphatidylglycerophosphatase A (pgpA, P18200); CDP-diacylglycerol--serine O-phosphatidyltransferase (pssA, P23830); Acyl carrier protein (acpP, P0A6A8); Glycerol-3-phosphate acyltransferase (plsB, P0A7A7); CDP-diacylglycerol--glycerol-3-phosphate 3-phosphatidyltransferase (pgsA, P0ABF8); cardiolipin synthase c (clsC, P75919); Phosphatidate cytidylyltransferase (cdsA, P0ABG1); Phosphatidylserine decarboxylase proenzyme (psd, P0A8K1); Phosphatidylglycerophosphatase B (pgpB, P0A924)

## Metabolites
CDP-DG(19:1(9Z)/18:1(9Z)); CL(16:1(9Z)/16:0/16:0/14:0); Carbon dioxide; Coenzyme A; Cytidine monophosphate; Cytidine triphosphate; DG(19:1(9Z)/18:1(9Z)/0:0); Dihydroxyacetone phosphate; Ethanolamine; Glycerol 3-phosphate; Hydrogen Ion; Hydrogen ion; L-Serine; LPA(18:1(9Z)/0:0); NADP; NADPH; Octadecenoyl-CoA (N-C18:1CoA); PE(14:0/16:1(9Z)); PG(16:0/16:0); PGP(16:0/16:0); PGP(18:1(9Z)/18:1(9Z)); PS(14:0/16:1(9Z)); PS(19:iso/18:1(9Z)); Phosphate; Pyrophosphate; Stearoyl-CoA; Water

## References
PMID 26443744, PMID 8041620, PMID 9278503, PMID 16738553, PMID 10074094, PMID 6251087, PMID 6997313, PMID 1557036, PMID 2995358, PMID 2002065, PMID 9205837, PMID 3042771, PMID 7610040, PMID 3003065, PMID 8195097, PMID 9097040, PMID 2846511, PMID 8940025